One subsystem of filtered-Reactions.tbl (DriesClose/Validation-PaRMMoSaHN), a genome-scale metabolic model of an organism or community that the file does not name: 10 reactions and 6 genes.

1. (2R,3S)-3-methylmalate:NAD+ oxidoreductase, EC 1.1.1.85
   NAD + D-erythro-3-Methylmalate => CO2 + NADH + 2-Oxobutyrate  (cytosol)
   Genes: KDHFCO_06725

2. L-Leucine:2-oxoglutarate aminotransferase, EC 2.6.1.42
   2-Oxoglutarate + L-Leucine <=> L-Glutamate + 4MOP  (cytosol)
   Genes: KDHFCO_06155

3. L-Valine:2-oxoglutarate aminotransferase, EC 2.6.1.42
   2-Oxoglutarate + L-Valine <=> L-Glutamate + 3-Methyl-2-oxobutanoate  (cytosol)
   Genes: KDHFCO_06155

4. L-Isoleucine:2-oxoglutarate aminotransferase, EC 2.6.1.42
   2-Oxoglutarate + L-Isoleucine <=> L-Glutamate + 3MOP  (cytosol)
   Genes: KDHFCO_06155

5. acetyl-CoA:3-methyl-2-oxobutanoate C-acetyltransferase (thioester-hydrolysing, carboxymethyl-forming), EC 2.3.3.13, 4.1.3.12
   H2O + Acetyl-CoA + 3-Methyl-2-oxobutanoate => H+ + CoA + 2-Isopropylmalate  (cytosol)
   Genes: KDHFCO_06730 or KDHFCO_06735

6. 2-Isopropylmalate hydro-lyase, EC 4.2.1.33
   2-Isopropylmalate <=> H2O + 2-Isopropylmaleate  (cytosol)
   Genes: KDHFCO_06705 and KDHFCO_06715

7. 3-Isopropylmalate hydro-lyase, EC 4.2.1.33
   3-Isopropylmalate <=> H2O + 2-Isopropylmaleate  (cytosol)
   Genes: KDHFCO_06705 and KDHFCO_06715

8. 3-isopropylmalate dehydratase, EC 4.2.1.33
   2-Isopropylmalate <=> 3-Isopropylmalate  (cytosol)
   Genes: KDHFCO_06705 and KDHFCO_06715

9. 3-Isopropylmalate:NAD+ oxidoreductase, EC 1.1.1.85
   NAD + 3-Isopropylmalate <=> H+ + NADH + 2-isopropyl-3-oxosuccinate  (cytosol)
   Genes: KDHFCO_06725

10. 3-isopropylmalate dehydrogenase, EC 1.1.1.85
   NAD + 3-Isopropylmalate => CO2 + NADH + 4MOP  (cytosol)
   Genes: KDHFCO_06725

Genes: KDHFCO_06725, KDHFCO_06155, KDHFCO_06730, KDHFCO_06735, KDHFCO_06705, KDHFCO_06715

Subsystem: L-leucine biosynthesis